One subsystem of EMBL GEMs Weissella cibaria CH2, a genome-scale metabolic model of Weissella cibaria CH2: 62 reactions and 41 genes.
The model file names no subsystems; reactions are grouped by the subsystem or pathway that their identifiers have in BiGG, VMH, KEGG or MetaCyc, so a group may be only a fragment of its pathway.

- D-Ribulose 5-phosphate <=> D-Arabinose 5-phosphate in the cytosol. Arabinose-5-phosphate isomerase (EC 5.3.1.13), encoded by WP_043708680.1.
- Arbutin 6-phosphate + H2O => D-Glucose 6-phosphate + Hydroquinone in the cytosol. Arbutin 6-phosphate glucohydrolase (EC 3.2.1.86), encoded by WP_043710931.1.
- D-Glucose 1-phosphate <=> D-Glucose 6-phosphate in the cytosol. Phosphoglucomutase (EC 5.4.2.5), encoded by WP_060655448.1.
- Adenosine + H2O => Adenine + D-Ribose in the cytosol. Adenosine hydrolase (EC 3.2.2.8), encoded by WP_043707837.1.
- ATP + D-Ribose => ADP + H+ + Alpha-D-Ribose 5-phosphate in the cytosol. Ribokinase (EC 2.7.1.15), encoded by WP_043708306.1.
- H2O + Alpha-D-Ribose 5-phosphate => Phosphate + D-Ribose in the cytosol. Ribose 5-phosphate phosphatase, encoded by WP_060655567.1.
- NAD+ + Butanol <=> Butanal + H+ + NADH in the cytosol. Alcohol dehydrogenase (butanol) (EC 1.1.1, 1.1.1.-), encoded by WP_060655433.1.
- N-Acetyl-D-mannosamine + ATP => N-Acetyl-D-mannosamine 6-phosphate + ADP + H+ in the cytosol. N-acetyl-D-mannosamine kinase (EC 2.7.1.60), encoded by hprK [WP_010370041_1].
- N-Acetyl-D-mannosamine 6-phosphate <=> N-Acetyl-D-glucosamine 6-phosphate in the cytosol. N-acetylmannosamine 6-phosphate epimerase (EC 5.1.3.9), no gene assigned.
- N-Acetyl-D-glucosamine 6-phosphate + H2O => Acetate + D-Glucosamine 6-phosphate in the cytosol. N-acetylglucosamine-6-phosphate deacetylase (EC 3.5.1.25), encoded by WP_060653531.1.
- D-Glucosamine 6-phosphate + H2O => D-Fructose 6-phosphate + Ammonium in the cytosol. Glucosamine-6-phosphate deaminase (EC 3.5.99.6), encoded by WP_043707625.1.
- D-Fructose 6-phosphate + H2O => D-Fructose + Phosphate in the cytosol. D-fructose 6-phosphate phosphatase, encoded by WP_060655567.1.
- ATP + D-Fructose => ADP + D-Fructose 6-phosphate + H+ in the cytosol. Hexokinase (D-fructose:ATP) (EC 2.7.1.4), encoded by WP_060654848.1.
- D-Mannose 6-phosphate <=> D-Fructose 6-phosphate in the cytosol. Mannose-6-phosphate isomerase (EC 5.3.1.8), encoded by manA [WP_010369598_1].
- D-Glucose <=> D-Fructose in the cytosol. Xylose isomerase (EC 5.3.1.5), encoded by xylA [WP_010373927_1].
- D Arabinose <=> D-Ribulose in the cytosol. L-fucose isomerase (EC 5.3.1.3), encoded by WP_060654349.1.
- L-Arabinose <=> L-Ribulose in the cytosol. L-arabinose isomerase (EC 5.3.1.4), encoded by WP_043707802.1.
- ATP + L-Ribulose => ADP + H+ + L-Ribulose 5-phosphate in the cytosol. L-ribulokinase (L-ribulose) (EC 2.7.1.16), encoded by WP_043940930.1.
- L-Ribulose 5-phosphate <=> D-Xylulose 5-phosphate in the cytosol. L-ribulose-phosphate 4-epimerase (EC 5.1.3.4), encoded by AUC62_RS01190 [WP_010374969_1].
- L-Arginine + H2O => L-Citrulline + Ammonium in the cytosol. Arginine deiminase (EC 3.5.3.6), encoded by WP_043708500.1.
- H2O + 6pgg c => D-Glucose 6-phosphate + D-Glucose in the cytosol. 6-phospho-beta-glucosidase, encoded by WP_043710931.1.
- Cytidine + H2O => Cytosine + D-Ribose in the cytosol. Cytidine hydrolase (EC 3.2.2.8), encoded by WP_043707837.1 or WP_060654270.1.
- ATP + Deoxyribose => 2-Deoxy-D-ribose 5-phosphate + ADP + H+ in the cytosol. Deoxyribokinase (EC 2.7.1.15), encoded by WP_043708306.1.
- 2-Deoxy-D-ribose 5-phosphate => Acetaldehyde + Glyceraldehyde 3-phosphate in the cytosol. Deoxyribose-phosphate aldolase (EC 4.1.2.4), no gene assigned.
- H2O + Sucrose 6-phosphate => D-Fructose + D-Glucose 6-phosphate in the cytosol. Beta-fructofuranosidase (EC 3.2.1.26), encoded by WP_060654889.1.
- ATP + D-Fructose 1-phosphate => ADP + D-Fructose 1,6-bisphosphate + H+ in the cytosol. Fructose-1-phosphate kinase (EC 2.7.1.56), encoded by WP_060655007.1.
- H2O + Melibiose => D-Galactose + D-Glucose in the cytosol. A-galactosidase (melibiose) (EC 3.2.1.22), encoded by WP_043710869.1 or WP_060653777.1.
- ATP + D-Galactose <=> ADP + Alpha-D-Galactose 1-phosphate + H+ in the cytosol. Galactokinase (EC 2.7.1.6), encoded by WP_060653731.1.
- Alpha-D-Galactose 1-phosphate + UDPglucose <=> D-Glucose 1-phosphate + UDPgalactose in the cytosol. UDPglucose--hexose-1-phosphate uridylyltransferase (EC 2.7.7.12), no gene assigned.
- UDPglucose <=> UDPgalactose in the cytosol. UDPglucose 4-epimerase (EC 5.1.3.2), encoded by WP_043712387.1 or WP_060654016.1.
- ATP + D-Gluconate => 6-Phospho-D-gluconate + ADP + H+ in the cytosol. Gluconokinase (EC 2.7.1.12), encoded by gntK [WP_010370464_1].
- D-Glucuronate <=> D-Fructuronate in the cytosol. Glucuronate isomerase (D-glucuronate) (EC 5.3.1.12), encoded by WP_060655529.1.
- D-Mannonate + NAD+ <=> D-Fructuronate + H+ + NADH in the cytosol. Mannonate oxidoreductase (EC 1.1.1.57), encoded by WP_060655530.1.
- D-Galacturonate <=> D-Tagaturonate in the cytosol. Glucuronate isomerase (D-galacturonate) (EC 5.3.1.12), encoded by WP_060655529.1.
- Myo-Inositol + NADP+ <=> H+ + NADPH + 2-Inosose in the cytosol. Ketoinositol reductase, no gene assigned.
- H2O + Lactose => D-Galactose + D-Glucose in the cytosol. B-galactosidase (EC 3.2.1.23), encoded by WP_060655024.1.
- H2O + Lactose => D-Galactose + D-Glucose in the periplasm. B-galactosidase (EC 3.2.1.23), no gene assigned.
- H2O + L-Lactaldehyde + NAD+ => 2 H+ + L-Lactate + NADH in the cytosol. Lactaldehyde dehydrogenase (EC 1.2.1.22), encoded by WP_060655433.1.
- H+ + L-Lactaldehyde + NADH <=> (S)-Propane-1,2-diol + NAD+ in the cytosol. Lacaldehyde reductase (S-propane-1,2-diol forming) (EC 1.1.1.77), no gene assigned.
- H2O + Maltoheptaose => D-Glucose + Maltohexaose in the cytosol. Maltodextrin glucosidase (maltoheptaose) (EC 3.2.1.20), encoded by WP_043710869.1 or WP_060653777.1.
- H2O + Maltohexaose => D-Glucose + Maltopentaose in the cytosol. Maltodextrin glucosidase (maltohexaose) (EC 3.2.1.20), encoded by WP_043710869.1 or WP_060653777.1.
- H2O + Maltopentaose => D-Glucose + Maltotetraose in the cytosol. Maltodextrin glucosidase (maltopentaose) (EC 3.2.1.74), encoded by WP_043710869.1 or WP_060653777.1.
- H2O + Maltotetraose => D-Glucose + Maltotriose in the cytosol. Maltodextrin glucosidase (maltotetraose), encoded by WP_043710869.1 or WP_060653777.1.
- H2O + Maltotriose => D-Glucose + Maltose in the cytosol. Maltodextrin glucosidase (maltotriose) (EC 3.2.1.20), encoded by WP_043710869.1 or WP_060653777.1.
- Succinyl-CoA => (S)-Methylmalonyl-CoA in the cytosol. Methylmalonyl-CoA mutase, no gene assigned.
- D-Mannonate => 2-Dehydro-3-deoxy-D-gluconate + H2O in the cytosol. D-mannonate hydrolyase (EC 4.2.1.8), no gene assigned.
- 2-Dehydro-3-deoxy-D-gluconate + ATP => 2-Dehydro-3-deoxy-D-gluconate 6-phosphate + ADP + H+ in the cytosol. 2-dehydro-3-deoxygluconokinase (EC 2.7.1.45), encoded by WP_060655513.1.
- 2-Phosphoglycolate + H2O => Glycolate + Phosphate in the cytosol. Phosphoglycolate phosphatase (EC 3.1.3.18), encoded by WP_043709347.1.
- Glycolate + Ubiquinone-8 => Glyoxylate + Ubiquinol-8 in the cytosol. Glycolate oxidase, encoded by WP_060654834.1.
- Glycolate + Menaquinone 8 => Glyoxylate + Menaquinol 8 in the cytosol. Glycolate oxidase, encoded by WP_060654834.1.
- 2-Demethylmenaquinone 8 + Glycolate => 2-Demethylmenaquinol 8 + Glyoxylate in the cytosol. Glycolate oxidase, encoded by WP_060654834.1.
- D-Mannose 1-phosphate <=> D-Mannose 6-phosphate in the cytosol. Phosphomannomutase (EC 5.4.2.8), encoded by WP_043708855.1.
- H2O + D-Mannose 6-phosphate => D-Mannose + Phosphate in the cytosol. Mannose 6-phosphate phosphatase, encoded by WP_043711065.1 or WP_060655567.1.
- H2O + Uridine => D-Ribose + Uracil in the cytosol. Uridine hydrolase (EC 3.2.2.3), encoded by WP_043707837.1 or WP_060654270.1.
- D-Xylose <=> D-Xylulose in the cytosol. Xylose isomerase (EC 5.3.1.5), encoded by xylA [WP_010373927_1].
- ATP + D-Xylulose => ADP + H+ + D-Xylulose 5-phosphate in the cytosol. Xylulokinase (EC 2.7.1.17), encoded by WP_060653793.1.
- ATP + CoA + Propionate (n-C3:0) => ADP + Phosphate + Propanoyl-CoA in the cytosol. Acetate-CoA ligase (ADP-forming) (EC 6.2.1.13), no gene assigned.
- Phosphate + Propanoyl-CoA => CoA + Propanoyl phosphate in the cytosol. Phosphate acetyltransferase (EC 2.3.1.8), encoded by WP_060655455.1.
- ADP + Propanoyl phosphate <=> ATP + Propionate (n-C3:0) in the cytosol. Propionate kinase (EC 2.7.2.15), encoded by WP_060654498.1.
- Glycerol 3-phosphate + NADP+ <=> Dihydroxyacetone phosphate + H+ + NADPH in the cytosol. Glycerol-3-phosphate dehydrogenase (NADP) (EC 1.1.1.94), encoded by WP_060655468.1.
- Glycerol 3-phosphate + H2O => Glycerol + Phosphate in the cytosol. Glycerol-3-phosphatase (EC 3.1.3.21), encoded by WP_060655567.1.
- ATP + Glycerol => ADP + Glycerol 3-phosphate + H+ in the cytosol. Glycerol kinase (EC 2.7.1.30), encoded by WP_060653618.1 or WP_060654606.1.

Genes: WP_043708680.1, WP_043710931.1, WP_043707837.1, WP_060653531.1, WP_060655433.1, hprK, WP_060654349.1, WP_043707802.1, WP_043708500.1, WP_060654270.1, WP_060655513.1, WP_043708306.1, WP_060655567.1, WP_060654889.1, WP_060655007.1, WP_060655468.1, WP_043707625.1, WP_060653731.1, WP_043710869.1, WP_060653777.1, WP_060654834.1, WP_060653618.1, WP_060654606.1, gntK, WP_060655529.1, WP_060654848.1, WP_060655024.1, manA, WP_060655530.1, WP_043711065.1, WP_043709347.1, WP_060655448.1, WP_043708855.1, WP_060654498.1, WP_060655455.1, WP_043940930.1, AUC62_RS01190, WP_043712387.1, WP_060654016.1, xylA, WP_060653793.1

Subsystem: Alternate Carbon Metabolism